1,3-dimethylbenzene degradation to 3-methylbenzoate in an organism or community that the file does not name
Subsystem of Fischerella-sp-NIES-3754 (paromita98/RECONSTRUCTION-OF-GENOME-SCALE-METABOLIC-MODEL), a genome-scale metabolic model of an organism or community that the file does not name. It holds 8 reactions and 4 genes.

reaction | equation | compartment | EC | gene rule | PMID
4-hydroxybenzaldehyde:NAD+ oxidoreductase | H2O + NAD + p-Hydroxybenzaldehyde ⇌ 2 H+ + NADH + 4-Hydroxybenzoate | cytosol | 1.2.1.28 | NZ_AP017305_1_109127_107763 or NZ_AP017305_1_5547762_5546326 or NZ_AP017305_1_5583304_5581871 | -
Benzaldehyde:NAD+ oxidoreductase | H2O + NAD + Benzaldehyde ⇌ 2 H+ + NADH + Benzoate | cytosol | 1.2.1.28 | NZ_AP017305_1_109127_107763 or NZ_AP017305_1_5547762_5546326 or NZ_AP017305_1_5583304_5581871 | -
Phenylethylalcohol:NAD+ oxidoreductase | NAD + 2-phenylethanol ⇌ H+ + NADH + alpha-Tolualdehyde | cytosol | 1.1.1.1 | - | -
4-Hydroxyphenylethanol:NAD+ oxidoreductase | NAD + Tyrosol ⇌ H+ + NADH + 4-Hydroxyphenylacetaldehyde | cytosol | 1.1.1.1 | - | -
p-Methylbenzaldehyde:NADP+ oxidoreductase | H2O + NADP + p-Tolualdehyde ⇌ 2 H+ + NADPH + Toluate | cytosol | 1.2.1.7 | NZ_AP017305_1_109127_107763 or NZ_AP017305_1_1502109_1500820 or NZ_AP017305_1_5547762_5546326 | -
rxn03934 | H2O + NADP + o-Tolualdehyde ⇌ 2 H+ + NADPH + o-Toluate | cytosol | 1.2.1.7 | NZ_AP017305_1_109127_107763 or NZ_AP017305_1_1502109_1500820 or NZ_AP017305_1_5547762_5546326 | -
rxn03935 | H2O + NADP + m-Tolualdehyde ⇌ 2 H+ + NADPH + m-toluate | cytosol | 1.2.1.7 | NZ_AP017305_1_109127_107763 or NZ_AP017305_1_1502109_1500820 or NZ_AP017305_1_5547762_5546326 | -
3-hydroxybenzaldehyde:NAD+ oxidoreductase | H2O + NAD + 3-Hydroxybenzaldehyde ⇌ 2 H+ + NADH + 3-Hydroxybenzoate | cytosol | 1.2.1.28 | NZ_AP017305_1_109127_107763 or NZ_AP017305_1_5547762_5546326 or NZ_AP017305_1_5583304_5581871 | -

Genes: NZ_AP017305_1_109127_107763, NZ_AP017305_1_5547762_5546326, NZ_AP017305_1_5583304_5581871, NZ_AP017305_1_1502109_1500820